# Carbon fixation in photosynthetic organisms - Burkholderia sp. FERM BP-3421
KEGG pathway burf00710
Organism: Burkholderia sp. FERM BP-3421 (Prokaryotes > Bacteria > Betaproteobacteria > Burkholderia)
Genes are placed on KEGG's reference pathway by orthology. The organism may not use every step.
Only part of this genome's gene assignments is listed here.
Class: Metabolism > Energy metabolism

CAM (Crassulacean acid metabolism), dark (module M00168, complete in this genome):
Step 1: Phosphoenolpyruvate + CO2 => Oxaloacetate. Orthophosphate + Oxaloacetate <=> H2O + Phosphoenolpyruvate + CO2 (R00345, EC 4.1.1.31). Catalysed by phosphoenolpyruvate carboxylase: ppc (Bsp3421_005072).
Step 2: Oxaloacetate => (S)-Malate. (S)-Malate + NAD+ <=> Oxaloacetate + NADH + H+ (R00342, EC 1.1.1.37). Catalysed by malate dehydrogenase: Bsp3421_000825.

Reductive pentose phosphate cycle (Calvin cycle) (module M00165, partly present):
Step 1: CO2 + D-Ribulose 1,5-bisphosphate => 3-Phospho-D-glycerate. Reaction R00024.
Step 2: 3-Phospho-D-glycerate => 3-Phospho-D-glyceroyl phosphate. Reaction R01512.
Step 3: 3-Phospho-D-glyceroyl phosphate => D-Glyceraldehyde 3-phosphate. D-Glyceraldehyde 3-phosphate + Orthophosphate + NAD+ <=> 3-Phospho-D-glyceroyl phosphate + NADH + H+ (R01061, EC 1.2.1.12). Catalysed by glyceraldehyde 3-phosphate dehydrogenase (phosphorylating): gap (Bsp3421_006540).
Step 4: D-Glyceraldehyde 3-phosphate <=> Glycerone phosphate (R01015, EC 5.3.1.1). Catalysed by triosephosphate isomerase (TIM): tpiA (Bsp3421_004872).
Step 5: D-Glyceraldehyde 3-phosphate + Glycerone phosphate => D-Fructose 1,6-bisphosphate. D-Fructose 1,6-bisphosphate <=> Glycerone phosphate + D-Glyceraldehyde 3-phosphate (R01068, EC 4.1.2.13). Catalysed by fructose-bisphosphate aldolase, class II: fba (Bsp3421_005322).
Step 6: D-Fructose 1,6-bisphosphate => D-Fructose 6-phosphate. Reaction R00762.
Step 7: D-Fructose 6-phosphate + D-Glyceraldehyde 3-phosphate <=> D-Erythrose 4-phosphate + D-Xylulose 5-phosphate (R01067, EC 2.2.1.1). Catalysed by transketolase: Bsp3421_000775, tkt (Bsp3421_006539).
Step 8: D-Erythrose 4-phosphate + Glycerone phosphate => Sedoheptulose 1,7-bisphosphate. Sedoheptulose 1,7-bisphosphate <=> Glycerone phosphate + D-Erythrose 4-phosphate (R01829, EC 4.1.2.13). Catalysed by fructose-bisphosphate aldolase, class II: fba.
Step 9: From the product of step 7: D-Erythrose 4-phosphate + D-Fructose 6-phosphate => Sedoheptulose 7-phosphate + D-Glyceraldehyde 3-phosphate. Sedoheptulose 7-phosphate + D-Glyceraldehyde 3-phosphate <=> D-Erythrose 4-phosphate + D-Fructose 6-phosphate (R08575, EC 2.2.1.2). Catalysed by transaldolase: tal (Bsp3421_004964).
Step 10: From the product of step 8: Sedoheptulose 1,7-bisphosphate => Sedoheptulose 7-phosphate. Reaction R01845.
Step 11: Sedoheptulose 7-phosphate + D-Glyceraldehyde 3-phosphate <=> D-Ribose 5-phosphate + D-Xylulose 5-phosphate (R01641, EC 2.2.1.1). Catalysed by transketolase: Bsp3421_000775, tkt.
Step 12: D-Ribose 5-phosphate <=> D-Ribulose 5-phosphate (R01056, EC 5.3.1.6). Catalysed by ribose 5-phosphate isomerase A: rpiA (Bsp3421_004440); ribose 5-phosphate isomerase B: rpiB (Bsp3421_001168).
Step 13: From the product of step 11: D-Xylulose 5-phosphate => D-Ribulose 5-phosphate. D-Ribulose 5-phosphate <=> D-Xylulose 5-phosphate (R01529, EC 5.1.3.1). Catalysed by ribulose-phosphate 3-epimerase: rpe (Bsp3421_006433).
Step 14: D-Ribulose 5-phosphate => D-Ribulose 1,5-bisphosphate. Reaction R01523.

Further reactions:
* (S)-Malate <=> Pyruvate + CO2. (S)-Malate + NADP+ <=> Pyruvate + CO2 + NADPH + H+ (R00216, EC 1.1.1.40). Catalysed by malate dehydrogenase (oxaloacetate-decarboxylating)(NADP+): Bsp3421_006533.

Modules complete in this genome:
* CAM (Crassulacean acid metabolism), dark (M00168)
